Cardiolipin Biosynthesis CL(14:0/16:1(11Z)/20:1(11Z)/22:0) (PW009136)

Organism: Saccharomyces cerevisiae S288C
Source: YMDB

Proteins:
Probable 1-acyl-sn-glycerol-3-phosphate acyltransferase (SLC1, YDL052C, P33333); Glycerol-3-phosphate O-acyltransferase 1 (GPT1, YBL011W, P32784); Glycerol-3-phosphate O-acyltransferase 2 (GPT2, YKR067W, P36148); Lysophospholipid acyltransferase (ALE1, YOR175C, Q08548); CDP-diacylglycerol--glycerol-3-phosphate 3-phosphatidyltransferase (PGS1, YCL004W, P25578); Phosphatidate cytidylyltransferase (CDS1, YBR029C, P38221); Cardiolipin synthase (CRD1, YDL142C, Q07560); Lipase 5 (TGL5, YOR081C, Q12043); Lipase 4 (TGL4, YKR089C, P36165); Phosphatidylglycerophosphatase GEP4, mitochondrial (GEP4, YHR100C, P38812); Taz1p (N1NWI7); Cld1p (N1P9W4); Mitochondrial distribution and morphology protein 35 (MDM35, YKL053C-A, O60200); Mitochondrial distribution and morphology protein 10 (MDM10, YAL010C, P18409); Maintenance of mitochondrial morphology protein 1 (MMM1, YLL006W, P41800); Mitochondrial distribution and morphology protein 34 (MDM34, YGL219C, P53083); Phosphatidate cytidylyltransferase, mitochondrial (TAM41, YGR046W, P53230); Protein UPS1, mitochondrial (UPS1, YLR193C, Q05776); Lysophosphatidic acid:oleoyl-CoA acyltransferase 1 (LOA1, YPR139C, Q06508); Mitochondrial distribution and morphology protein 12 (MDM12, YOL009C, Q92328)

Metabolites:
Coenzyme A; Glycerol 3-phosphate; Pyrophosphate; LPA(16:0/0:0); Cytidine triphosphate; Palmityl-CoA; Dihydroxyacetone phosphate; Cytidine monophosphate; NADPH; NADP; hexadec-2-enoyl-CoA; palmitoyl-CoA; hydron; water; phosphate; PA(16:0/16:1(9Z)); CL(14:0/16:1(11Z)/20:1(11Z)/22:0); 1-MLCL(0:0/16:0/16:0/16:0); 2-MLCL(16:0/16:0/16:0/0:0); CDP-DG(14:0/16:1(11Z)); CDP-DG(20:1(11Z)/22:0); PA(14:0/16:1(11Z)); PGP(14:0/16:1(11Z)); PG(14:0/16:1(11Z)); Glycerone phosphate

Reactions of these enzymes among the pathway's metabolites:
1. PA(14:0/16:1(11Z)) + Hydrogen Ion + Cytidine triphosphate => Pyrophosphate + CDP-DG(14:0/16:1(11Z)); enzyme: Phosphatidate cytidylyltransferase (CDS1), Phosphatidate cytidylyltransferase, mitochondrial (TAM41)
2. CDP-DG(14:0/16:1(11Z)) + Glycerol 3-phosphate => PGP(14:0/16:1(11Z)) + Hydrogen Ion + Cytidine monophosphate; enzyme: CDP-diacylglycerol--glycerol-3-phosphate 3-phosphatidyltransferase (PGS1)
3. PGP(14:0/16:1(11Z)) + Water => Phosphate + PG(14:0/16:1(11Z)); enzyme: Phosphatidylglycerophosphatase GEP4, mitochondrial (GEP4)
4. PG(14:0/16:1(11Z)) + CDP-DG(20:1(11Z)/22:0) => Cytidine monophosphate + Hydrogen Ion + CL(14:0/16:1(11Z)/20:1(11Z)/22:0); enzyme: Cardiolipin synthase (CRD1)
5. CL(14:0/16:1(11Z)/20:1(11Z)/22:0) => 1-MLCL(0:0/16:0/16:0/16:0); enzyme: Cld1p (N1P9W4)
6. 2-MLCL(16:0/16:0/16:0/0:0) => CL(14:0/16:1(11Z)/20:1(11Z)/22:0); enzyme: Taz1p (N1NWI7)